One subsystem of Gut microbiome atlas model msp_0986, a genome-scale metabolic model of Coprococcus catus (metagenomic species pangenome msp_0986): 4 reactions.
The model file names no subsystems; reactions are grouped by the subsystem or pathway that their identifiers have in BiGG, VMH, KEGG or MetaCyc, so a group may be only a fragment of its pathway.

- Phosphoenolpyruvate -> H+ + 3-Phosphonopyruvate in the cytosol. Phosphoenolpyruvate 2,3-phosphonomutase (EC 5.4.2.9), no gene assigned.
- Pyruvate + Ciliatine <-> L-Alanine + Phosphonoacetaldehyde in the cytosol. (2-Aminoethyl)phosphonate:pyruvate aminotransferase (EC 2.6.1.37), no gene assigned.
- H2O + Phosphonoacetaldehyde -> Phosphate + Acetaldehyde in the cytosol. 2-Phosphonoacetaldehyde phosphonohydrolase (EC 3.11.1.1), no gene assigned.
- Acetyl-CoA + Demethylphosphinothricin <-> CoA + N-Adpt in the cytosol. acetyl-CoA:demethylphosphinothricin N-acetyltransferase (EC 2.3.1.-, 2.3.1.183), no gene assigned.

Subsystem: Phosphonate and phosphinate metabolism